One subsystem of 1262804.0 (lanl/friendlyNets), a genome-scale metabolic model of Clostridium sp. CAG:417: 3 reactions and 1 gene.
The model file names no subsystems; reactions are grouped by the subsystem or pathway that their identifiers have in BiGG, VMH, KEGG or MetaCyc, so a group may be only a fragment of its pathway.

1. D-Alanine:2-oxoglutarate aminotransferase, EC 2.6.1.21
   Pyruvate + D-Glutamate => 2-Oxoglutarate + D-Alanine  (cytosol)

2. D-AlanineD-Alanine ligase (ADP-forming), EC 6.3.2.4
   ATP + 2 D-Alanine => ADP + Phosphate + H+ + Ala-Ala  (cytosol)
   Genes: CDC61847.1

3. alanine racemase, EC 5.1.1.1
   L-Alanine => D-Alanine  (cytosol)

Subsystem: D-Alanine metabolism